One subsystem of AGORA2 Desulfitobacterium hafniense PCP 1, a genome-scale metabolic model of Desulfitobacterium hafniense PCP 1, version 2.01: 9 reactions and 11 genes.

1. Alanine glyoxylate aminotransferase (irreversible), EC 2.6.1.44
   L-alanine + glyoxylate -> Glycine + Pyruvate  (cytosol)
   Genes: A37Y_RS0123395 and unknown gene
   MetaNetX MNXR574

2. Alanine dehydrogenase (EC 1.4.1.1)
   L-alanine + H2O + NAD+ <-> H+ + NADH + Ammonium + Pyruvate  (cytosol)
   Genes: A37Y_RS0103075
   MetaNetX MNXR81648

3. Alanine Racemase, EC 5.1.1.1
   L-alanine <-> D-alanine  (cytosol)
   Genes: A37Y_RS0126405 or A37Y_RS0114305
   Rhea 20252; KEGG R00401; MetaNetX MNXR95693

4. D-alanine--D-alanine ligase (EC 6.3.2.4)
   2 D-alanine + ATP -> ADP + D-Alanyl-D-alanine + H+ + phosphate  (cytosol)
   MetaNetX MNXR614

5. L-Asparagine Amidohydrolase / Cyanoamino Acid Metabolism / Nitrogen Metabolism Ec:3.5.1.1 Ec:3.5.1.38
   L-asparagine + H2O -> L-aspartate + Ammonium  (cytosol)
   Genes: A37Y_RS0108450
   MetaNetX MNXR81754

6. Argininosuccinate Synthase, EC 6.3.4.5
   L-aspartate + ATP + L-citrulline -> AMP + N(omega)-(L-Arginino)succinate + H+ + Diphosphate  (cytosol)
   Genes: A37Y_RS0127025
   Rhea 10935; KEGG R01954; MetaNetX MNXR95949

7. Argininosuccinate Lyase, EC 4.3.2.1
   N(omega)-(L-Arginino)succinate <-> L-arginine + Fumarate  (cytosol)
   Genes: A37Y_RS0127020
   Rhea 24023; KEGG R01086; MetaNetX MNXR95948

8. L-aspartase, EC 4.3.1.1
   L-aspartate -> Fumarate + Ammonium  (cytosol)
   Genes: A37Y_RS0106270
   Rhea 16604; KEGG R00490; MetaNetX MNXR96099

9. Aspartate Transaminase, EC 2.6.1.1
   2-Oxoglutarate + L-aspartate <-> L-glutamate + Oxaloacetate  (cytosol)
   Genes: A37Y_RS0109900 or A37Y_RS0123475 or A37Y_RS0123025
   Rhea 21827; KEGG R00355; MetaNetX MNXR96079

Subsystem: Alanine and aspartate metabolism